. (ModelSEED/MicrobiomeNotebooks), a genome-scale metabolic model of Oscillibacter sp. KLE 1728: subsystems with one or two reactions
The model file names no subsystems; reactions are grouped by the subsystem or pathway that their identifiers have in BiGG, VMH, KEGG or MetaCyc, so a group may be only a fragment of its pathway.

superpathway of chorismate metabolism
- 1-4-Dihydroxy-2-naphthoate + Farnesylfarnesylgeraniol → CO2 + PPi + 2-Demethylmenaquinol 8 in the cytosol. 1,4-dihydroxy-2-naphthoate octaprenyltransferase (EC 2.5.1.74), encoded by NMLDCG_16650.
- H2O + GTP → Formate + H+ + 7,8-Dihydroneopterin 3'-triphosphate in the cytosol. GTP 7,8-8,9-dihydrolase (EC 3.5.4.16), no gene assigned.

(aminomethyl)phosphonate degradation
- H2O + PPi → 2 Phosphate + H+ in the cytosol. diphosphate phosphohydrolase (EC 3.6.1.1), encoded by NMLDCG_10165.

2-deoxy-D-glucose 6-phosphate degradation
- NAD + 2-Deoxy-D-gluconate ⇌ NADH + H+ + 3-Dehydro-2-deoxy-D-gluconate in the cytosol. 2-deoxy-D-gluconate 3-dehydrogenase (EC 1.1.1.125), encoded by NMLDCG_09250.

poly(ribitol phosphate) wall teichoic acid biosynthesis I (B. subtilis)
- UDP-N-acetyl-D-mannosamine + Undecaprenyl diphospho N-acetyl-glucosamine ⇌ UDP + N-Acetyl-beta-D-mannosaminyl-1,4-N-acetyl-D- glucosaminyldiphosphoundecaprenol in the cytosol. UDP-N-acetyl-D-mannosamine:N-acetyl-beta-D-glucosaminyldiphosphoundecaprenol beta-1,4-N-acetylmannosaminyltransferase (EC 2.4.1.187), encoded by NMLDCG_16300.

Phosphonate and phosphinate metabolism
- Pyruvate + Ciliatine ⇌ L-Alanine + Phosphonoacetaldehyde in the cytosol. (2-Aminoethyl)phosphonate:pyruvate aminotransferase (EC 2.6.1.37), encoded by NMLDCG_04235.
- H2O + Phosphonoacetaldehyde → Phosphate + H+ + Acetaldehyde in the cytosol. 2-Phosphonoacetaldehyde phosphonohydrolase (EC 3.11.1.1), encoded by NMLDCG_04230.

L-lysine biosynthesis I
- Pyruvate + L-Aspartate4-semialdehyde → 2 H2O + H+ + Dihydrodipicolinate in the cytosol. L-Aspartate-4-semialdehyde hydro-lyase (adding pyruvate and cyclizing) (EC 4.2.1.52), encoded by NMLDCG_01505 or NMLDCG_16350.

Lipoic acid metabolism
- ATP + Lipoate → PPi + Lipoyl-AMP in the cytosol. ATP:lipoate adenylyltransferase (EC 2.7.7.63), encoded by NMLDCG_02975.
- ATP + (R)-Lipoic acid → PPi + Lipoyl-AMP in the cytosol. ATP:lipoate adenylyltransferase (EC 2.7.7.63), encoded by NMLDCG_02975.

Biotin metabolism
- ATP + BIOT → PPi + Biotinyl-5-AMP in the cytosol. Biotin:CoA ligase (AMP-forming) (EC 6.2.1.11, 6.3.4.10, 6.3.4.11), encoded by NMLDCG_00310.
- Biotinyl-5-AMP + Apo-[carboxylase] ⇌ AMP + H+ + Holo-[carboxylase] in the cytosol. Biotinyl-5'-AMP:apo-[carboxylase] ligase (AMP-forming) (EC 6.3.4.10, 6.3.4.11, 6.3.4.15), encoded by NMLDCG_00310.

superoxide radicals degradation
- O2 + H2O2 → 2 H+ + 2 O2- in the cytosol. Superoxide:superoxide oxidoreductase (EC 1.15.1.1), encoded by NMLDCG_14060.

Butirosin and neomycin biosynthesis
- NADPH + FMN + 2 H+ → NADP + FMNH2 in the cytosol. FMNH2:NADP+ oxidoreductase (EC 1.5.1.-, 1.5.1.29, 1.5.1.38), encoded by NMLDCG_10255 or NMLDCG_11070.

Ubiquinone and other terpenoid-quinone biosynthesis
- 2-Oxoglutarate + L-Tyrosine ⇌ L-Glutamate + p-hydroxyphenylpyruvate in the cytosol. L-Tyrosine:2-oxoglutarate aminotransferase (EC 2.6.1.1, 2.6.1.5, 2.6.1.57), encoded by NMLDCG_01530 or NMLDCG_07180 or NMLDCG_09720 or NMLDCG_10245 or NMLDCG_14930 or NMLDCG_10310.

Inositol phosphate metabolism
- 5-Deoxy glucuronic acid ⇌ DKH in the cytosol. 5-Deoxy-glucuranate isomerase (EC 5.3.1.-), encoded by NMLDCG_00665 or NMLDCG_02075 or NMLDCG_16925 or NMLDCG_17305 or NMLDCG_02075 or NMLDCG_17305.
- 2-Inosose → H2O + DKDI in the cytosol. 2,4,6/3,5-Pentahydroxycyclohexanone hydro-lyase (EC 4.2.1.44), encoded by NMLDCG_02080.

rubber biosynthesis
- Isopentenyldiphosphate + Farnesyldiphosphate → PPi + H+ + trans,trans,cis-Geranylgeranyl diphosphate in the cytosol. Farnesyl diphosphate:Isopentenyl diphosphate farnesyl cistransferase (EC 2.5.1.-), encoded by NMLDCG_15310.

glycerol degradation V
- Phosphoenolpyruvate + Glycerone ⇌ Pyruvate + Glycerone-phosphate in the cytosol. Phosphoenolpyruvate:glycerone phosphotransferase (EC 2.7.1.121), encoded by NMLDCG_13390.

Glutathione metabolism
- H2O + Cys-Gly ⇌ Glycine + L-Cysteine in the cytosol. L-cysteinylglycine dipeptidase (EC 3.4.11.1, 3.4.11.2, 3.4.11.23), encoded by NMLDCG_10175 or NMLDCG_16150 or NMLDCG_16140 or NMLDCG_17680 or NMLDCG_14385.

adenosylcobalamin biosynthesis II (aerobic)
- S-Adenosyl-L-methionine + UroporphyrinogenIII ⇌ S-Adenosyl-homocysteine + H+ + Precorrin 1 in the cytosol. S-adenosyl-L-methionine:uroporphyrinogen-III C-methyltransferase (EC 2.1.1.107), encoded by NMLDCG_15480.
- S-Adenosyl-L-methionine + Precorrin 1 ⇌ S-Adenosyl-homocysteine + Precorrin 2 in the cytosol. S-adenosyl-L-methionine:precorrin-1 C-methyltransferase (EC 2.1.1.107), encoded by NMLDCG_15480.

D-Alanine metabolism
- L-Alanine ⇌ D-Alanine in the cytosol. alanine racemase (EC 5.1.1.1), encoded by NMLDCG_02645 or NMLDCG_13585 or NMLDCG_18240.
- ATP + 2 D-Alanine → ADP + Phosphate + H+ + Ala-Ala in the cytosol. D-AlanineD-Alanine ligase (ADP-forming) (EC 6.3.2.4), encoded by NMLDCG_02655 or NMLDCG_17715.

superpathway of methylglyoxal degradation
- D-Lactate + Ubiquinone-8 → Pyruvate + Ubiquinol-8 in the cytosol. D-lactate dehydrogenase (EC 1.1.-.-, 1.1.2.4, 1.1.5.-), encoded by NMLDCG_13610.

aerobic respiration I (cytochrome c)
- NADH + H+ + Ubiquinone-8 → NAD + Ubiquinol-8 in the cytosol. dihydronicotinamide adenine dinucleotide-coenzyme Q reductase (EC 1.6.5.2, 1.6.5.3, 1.6.5.9), encoded by NMLDCG_09975.

acetoin degradation
- NAD + CoA + ACTN ⇌ NADH + Acetyl-CoA + H+ + Acetaldehyde in the cytosol. acetyl-CoA:acetoin O-acetyltransferase (EC 2.3.1.190), encoded by (NMLDCG_02945 or NMLDCG_11165) and (NMLDCG_02950 or NMLDCG_04125 or NMLDCG_11170).

ophiobolin F biosynthesis
- Isopentenyldiphosphate + Geranylgeranyl diphosphate → PPi + H+ + pendp in the cytosol. geranylgeranyl-diphosphate:isopentenyl-diphosphate transtransferase (EC 2.5.1.81), encoded by NMLDCG_01605.

Synthesis and degradation of ketone bodies
- NAD + (R)-3-Hydroxybutanoate ⇌ NADH + H+ + Acetoacetate in the cytosol. (R)-3-Hydroxybutanoate:NAD+ oxidoreductase (EC 1.1.1.30), encoded by NMLDCG_17200 or NMLDCG_17200.

Sulfur metabolism
- 3-phosphoadenylylsulfate + trdrd → Adenosine 3-5-bisphosphate + H+ + Sulfite + trdox in the cytosol. adenosine 3',5'-bisphosphate,sulfite:oxidized-thioredoxin oxidoreductase (3'-phosphoadenosine-5'-phosphosulfate -forming) (EC 1.8.4.8), encoded by NMLDCG_05650 or NMLDCG_12460.

enterobacterial common antigen biosynthesis
- UDP-N-acetylglucosamine + Undecaprenylphosphate ⇌ UMP + Undecaprenyl diphospho N-acetyl-glucosamine in the cytosol. UDP-N-acetyl-D-glucosamine:undecaprenyl-phosphate N-acetyl-D-glucosamine phosphotransferase (EC 2.7.8.33), encoded by NMLDCG_16030.

Selenocompound metabolism
- H2O + ATP + Selenide → Phosphate + AMP + 2 H+ + Selenophosphate in the cytosol. ATP:selenide, water phosphotransferase (EC 2.7.9.3), encoded by NMLDCG_00940.

pyruvate fermentation to hexanol (engineered)
- NADH + H+ + (2E)-Hexenoyl-CoA → NAD + Hexanoyl-CoA in the cytosol. trans-2-hexenoyl-CoA  reductase (NAD+) (EC 1.3.1.44), encoded by NMLDCG_07295 or NMLDCG_14885 or NMLDCG_17155 or NMLDCG_18135.

Aminobenzoate degradation
- H2O + 4-Nitrophenyl phosphate → Phosphate + PNP in the cytosol. 4-Nitrophenyl phosphate phosphohydrolase (EC 3.1.3.1, 3.1.3.2, 3.1.3.41), encoded by NMLDCG_09180.

Lipopolysaccharide biosynthesis
- UDP-N-acetylglucosamine + H+ + HMA → UDP-3-O-(beta-hydroxymyristoyl)-N-acetylglucosamine + ACP in the cytosol. (R)-3-Hydroxytetradecanoly-[acyl-carrier-protein]:UDP-N-acetyl-glucosamine 3-O-(3-hydroxytetradecanoyl)transferase (EC 2.3.1.129), encoded by NMLDCG_00390 or NMLDCG_02870.

9-decynoate biosynthesis
- ATP + Decanoate + ACP → PPi + AMP + H+ + Decanoyl-ACP in the cytosol. acyl-[acyl-carrier-protein] synthetase  (n-C10:0) (EC 6.2.1.20), encoded by NMLDCG_00390 or NMLDCG_02870.

sedoheptulose bisphosphate bypass
- ATP + Sedoheptulose7-phosphate → ADP + H+ + Sedoheptulose 1,7-bisphosphate in the cytosol. ATP:Sedoheptulose 7-phosphate 1-phosphotransferase (EC 2.7.1.11), encoded by NMLDCG_16005.

lactate biosynthesis (archaea)
- Glyceraldehyde3-phosphate → Phosphate + enolaldehyde in the cytosol. RXN-8075, encoded by NMLDCG_04060.

base-degraded thiamine salvage
- NH3 + Toxopyrimidine → H2O + H+ + (4-amino-2-methylpyrimidin-5-yl)methanaminium in the cytosol. 4-amino-5-aminomethyl-2-methylpyrimidine aminohydrolase (EC 3.5.99.2), encoded by NMLDCG_15170.

cytidylyl molybdenum cofactor biosynthesis
- CTP + Mo-molybdopterin ⇌ PPi + MCD in the cytosol. molybdenum cofactor cytidylyltransferase (EC 2.7.7.76), encoded by NMLDCG_01405.

pyruvate fermentation to acetate and lactate I
- NAD + CoA + Pyruvate → NADH + CO2 + Acetyl-CoA in the cytosol. pyruvate:NAD+ 2-oxidoreductase (CoA-acetylating) (EC 1.2.1.-, 1.2.1.M10, 1.2.4.1), encoded by NMLDCG_11155 and (NMLDCG_02940 or NMLDCG_04115 or NMLDCG_11160) and NMLDCG_04120.

superpathway of branched chain amino acid biosynthesis
- NADP + (2R)-2,3-dihydroxy-3-methylbutanoate ⇌ NADPH + H+ + (2S)-2-hydroxy-2-methyl-3-oxobutanoate in the cytosol. (R)-2,3-Dihydroxy-3-methylbutanoate:NADP+ oxidoreductase (isomerizing) (EC 1.1.1.86), encoded by NMLDCG_07220 or NMLDCG_07220.

ATP biosynthesis
- ADP [cytosol] + Phosphate [cytosol] + 4 H+ [extracellular] ⇌ H2O [cytosol] + ATP [cytosol] + 3 H+ [cytosol]. F(1)-ATPase (EC 3.6.3.14, 7.1.2.2), encoded by NMLDCG_16805 or NMLDCG_16815 or NMLDCG_16820 or NMLDCG_16795 or NMLDCG_16800 or NMLDCG_16790 or NMLDCG_16785.

thiamine diphosphate biosynthesis I (E. coli)
- 2 H+ + 4-Amino-2-methyl-5-diphosphomethylpyrimidine + (2R,5Z)-4-methyl-5-[2-(phosphonatooxy)ethylidene]-2,5-dihydro-1,3-thiazole-2-carboxylate → CO2 + PPi + Thiamine phosphate in the cytosol. thiamin phosphate synthase (EC 2.5.1.3), encoded by NMLDCG_05780.

bis(guanylyl molybdenum cofactor) biosynthesis
- H+ + Molybdopterin + Mo-molybdopterin ⇌ H2O + bis(molybdenum cofactor) in the cytosol. [c0], encoded by NMLDCG_00950.
- 2 GTP + bis(molybdenum cofactor) ⇌ 2 PPi + bis(guanylyl molybdopterin) cofactor in the cytosol. [c0] (EC 2.7.7.77), encoded by NMLDCG_00950.

prenylated FMNH2 biosynthesis
- FMNH2 + DMAP ⇌ Phosphate + 3,3,4,5-tetramethyl-7-[(2S,3S,4R)-2,3,4-trihydroxy-5-(phosphonatooxy)pentyl]-2,3-dihydro-1H,7H-naphtho[1,8-fg]pteridine-9,11(8H,10H)-dione in the cytosol. [c0] (EC 2.5.1.129), encoded by NMLDCG_09035.

guanylyl molybdenum cofactor biosynthesis
- GTP + Mo-molybdopterin ⇌ PPi + MGD in the cytosol. MobA (EC 2.7.7.77), encoded by NMLDCG_00950.

methylerythritol phosphate pathway I
- H2O + 1-Hydroxy-2-methyl-2-butenyl 4-diphosphate + Oxidized-flavodoxins ⇌ 2 H+ + 2-C-methyl-D-erythritol2-4-cyclodiphosphate + Reduced-flavodoxins in the cytosol. [c0] (EC 1.17.7.3), encoded by NMLDCG_15335.

4-hydroxyphenylacetate degradation
- O2 + 4-Hydroxyphenylacetate + FADH2 → H2O + FAD + Homoprotocatechuate in the cytosol. 4 HPA 3-hydroxylase (EC 1.14.14.9), encoded by NMLDCG_14880.

thioredoxin pathway
- NADP + Red-Thioredoxin ⇌ NADPH + H+ + Ox-Thioredoxin in the cytosol. NADPH-thioredoxin reductase (EC 1.8.1.9), encoded by NMLDCG_01875 or NMLDCG_05655 or NMLDCG_12455.

autoinducer AI-2 degradation
- CoA + 3-hydroxy-1-phosphooxypentane-2,4-dione → Acetyl-CoA + Glycerone-phosphate in the cytosol. [c0] (EC 2.3.1.245), encoded by NMLDCG_13395.

thiazole biosynthesis I (facultative anaerobic bacteria)
- C15812 + Adenylated-ThiS-Proteins + 2 Reducedferredoxin → AMP + Sulfur-Carrier-Proteins-ThiI + C-terminal Gly-NH-CH(2)-C(O)SH residue + 2 Oxidizedferredoxin in the cytosol. [c0], encoded by NMLDCG_06785.

glycogen degradation I
- Phosphate + Maltotetraose ⇌ Glucose-1-phosphate + Amylotriose in the cytosol. maltodextrin phosphorylase (EC 2.4.1.1), encoded by NMLDCG_10455.

thiazole component of thiamine diphosphate biosynthesis I
- L-Cysteine + Sulfur-Carrier-Proteins-ThiI → L-Alanine + C15812 in the cytosol. cysteine:[ThiI sulfur-carrier protein]-L-cysteine sulfurtransferase desulfurase, encoded by NMLDCG_00695 or NMLDCG_02055 or NMLDCG_03150 or NMLDCG_15840 or NMLDCG_16080.

tetrahydromethanopterin biosynthesis
- 4-(beta-D-ribofuranosyl)-N-succinylaminobenzene 5'-phosphate ⇌ Fumarate + (1S)-1-(4-aminophenyl)-1,4-anhydro-5-O-phosphonato-D-ribitol in the cytosol. [c0] (EC 4.3.2.-), encoded by NMLDCG_05520.

Nitrogen metabolism
- 2 H+ + Carbamate → CO2 + NH3 in the cytosol. carbamate hydro-lyase (EC 3.5.1.110, 4.2.1.104), no gene assigned.

Lysine degradation
- 2-Oxo-6-aminocaproate → H2O + H+ + delta1-Piperideine-2-carboxylate in the cytosol. 6-Amino-2-oxohexanoate cyclation, no gene assigned.
- H2O + NADP + 2-Aminoadipate 6-semialdehyde → NADPH + 2 H+ + L-2-Aminoadipate in the cytosol. L-2-Aminoadipate-6-semialdehyde:NADP+ 6-oxidoreductase (EC 1.2.1.31), no gene assigned.

aminopropanol phosphate biosynthesis II
- H+ + L-2-Amino-acetoacetate → CO2 + Aminoacetone in the cytosol. L-2-amino-3-oxobutanoate decarboxylation (spontaneous), no gene assigned.

L-lysine degradation VII
- H2O2 + 2-Oxo-6-aminocaproate → H2O + CO2 + 5-Aminopentanoate in the cytosol. RXN-8243, no gene assigned.

coenzyme M biosynthesis I
- Sulfoacetaldehyde + L-Cysteine → 2-(sulfomethyl)thiazolidine-4-carboxylic acid + H2O in the cytosol. sulfomethyl thiazolidine synthase, no gene assigned.
- sulfoethylcysteine + H2O → NH3 + Pyruvate + CoM in the cytosol. coenzyme M synthase, no gene assigned.

oxalate biosynthesis
- Acetate + H+ + Oxalate → H2O + Oxaloacetate in the cytosol. Oxaloacetate acetylhydrolase (EC 3.7.1.1), no gene assigned.

archaetidylinositol biosynthesis
- Inositol 3-phosphate + 5'-O-[({[(2S)-2,3-bis{[(3R,7R,11R)-3,7,11,15-tetramethylhexadecyl]oxy}propoxy]phosphinato}oxy)phosphinato]cytidine → CMP + H+ + (2S)-2,3-bis{[(3R,7R,11R)-3,7,11,15-tetramethylhexadecyl]oxy}propyl (1S,2R,3S,4S,5R,6R)-2,3,4,6-tetrahydroxy-5-(phosphonatooxy)cyclohexyl phosphate in the cytosol. rxn44994_c0 (EC 2.7.8.39), no gene assigned.
- H2O + (2S)-2,3-bis{[(3R,7R,11R)-3,7,11,15-tetramethylhexadecyl]oxy}propyl (1S,2R,3S,4S,5R,6R)-2,3,4,6-tetrahydroxy-5-(phosphonatooxy)cyclohexyl phosphate → Phosphate + 2,3-O-diphytanyl-sn-glycero-1-phospho-myo-inositol in the cytosol. rxn47256_c0, no gene assigned.